SRR9220472.asm1 (Gibbons-Lab/2021_microbiome_course_data): Anaplerotic Reactions
Organism: an organism or community that the file does not name
3 reactions and 4 genes.
The model file names no subsystems; reactions are grouped by the subsystem or pathway that their identifiers have in BiGG, VMH, KEGG or MetaCyc, so a group may be only a fragment of its pathway.

reaction | equation | compartment | EC | gene rule | PMID
Inorganic diphosphatase | H2O + Diphosphate → H+ + 2 Phosphate | cytosol | 3.6.1.1 | k141_18_66 or k141_7_207 or k141_7_390 | -
Inorganic triphosphatase | H2O + Inorganic triphosphate → H+ + Phosphate + Diphosphate | cytosol | 3.6.1.25 | k141_7_207 | -
Phosphoenolpyruvate carboxylase | CO2 + H2O + Phosphoenolpyruvate → H+ + Oxaloacetate + Phosphate | cytosol | 4.1.1.31 | k141_20_23 | -